Lysine metabolism in Enterococcus faecalis X98
Subsystem of AGORA2 Enterococcus faecalis X98, a genome-scale metabolic model of Enterococcus faecalis X98, version 2.01. It holds 11 reactions and 15 genes.

1. Lysine biosynthesis AAA pathway 2/AcetylCoA to Lysine (ACCOALYS2)
   N2-Acetyl-L-aminoadipyl-delta-phosphate + NADPH -> N2-Acetyl-L-aminoadipate semialdehyde + NADP+ + phosphate  (cytosol)
   Genes: WP_002381968.1 or EFOG_RS17425

2. N2-(D-1-carboxylethyl)-L-lysine:NADP+ oxidoreductase (L-lysine-forming) (CELYSOR)
   H2O + Lysopine + NADP+ <-> H+ + L-lysine + NADPH + Pyruvate  (cytosol)
   Genes: EFOG_RS12490 or WP_002355848.1 or WP_002367054.1 or EFOG_RS08735

3. lysine decarboxylase (LYSDC), EC 4.1.1.18
   H+ + L-lysine -> 1,5-Diaminopentane + CO2  (cytosol)

4. 4-hydroxy-tetrahydrodipicolinate synthase (4HTHDS)
   L-Aspartate 4-semialdehyde + Pyruvate <-> 4-hydroxy-tetrahydrodipicolinate + H2O + H+  (cytosol)
   Genes: 565641.4.2152.peg or 565641.4.962.peg

5. 4-hydroxy-tetrahydrodipicolinate reductase (4HTHDR)
   4-hydroxy-tetrahydrodipicolinate + H+ + NADH <-> H2O + NAD+ + 2,3,4,5-Tetrahydrodipicolinate  (cytosol)
   Genes: 565641.4.1855.peg

6. L,L-diaminopimelate aminotransferase (irreversible) (26DAPLLATi)
   L-glutamate + H2O + H+ + 2,3,4,5-Tetrahydrodipicolinate -> LL-2,6-Diaminoheptanedioate + 2-Oxoglutarate  (cytosol)
   Genes: 565641.4.2196.peg

7. diaminopimelate epimerase (DAPE), EC 5.1.1.7
   LL-2,6-Diaminoheptanedioate <-> meso-2,6-Diaminoheptanedioate  (cytosol)
   Genes: WP_002355347.1 or EFOG_RS06490

8. Acetyl-L,L-diaminopimelate aminotransferase (ACEDIPIT), EC 2.6.1.-
   2-Oxoglutarate + N6-Acetyl-LL-2,6-diaminoheptanedioate <-> N Acetyl L 2 amino 6 oxopimelate + L-glutamate  (cytosol)
   Genes: 565641.4.2195.peg

9. 2,3,4,5-Tetrahydrodipicolinate:NAD+ oxidoreductase (THDPOR)
   NAD+ + 2,3,4,5-Tetrahydrodipicolinate <-> 2,3-Dihydrodipicolinate + H+ + NADH  (cytosol)
   Genes: WP_002381057.1

10. dihydrodipicolinate reductase (NADPH) (DHDPRy), EC 1.3.1.26
   2,3-Dihydrodipicolinate + H+ + NADPH -> NADP+ + 2,3,4,5-Tetrahydrodipicolinate  (cytosol)
   Genes: WP_002381057.1

11. N-acetyl-L,L-diaminopimelate deacetylase irreversible (DAPDAi)
   H2O + N6-Acetyl-LL-2,6-diaminoheptanedioate -> LL-2,6-Diaminoheptanedioate + Acetate  (cytosol)
   Genes: 565641.4.919_17.peg

Genes: 565641.4.2196.peg, 565641.4.1855.peg, 565641.4.2152.peg, 565641.4.962.peg, WP_002381968.1, EFOG_RS17425, 565641.4.2195.peg, EFOG_RS12490, WP_002355848.1, WP_002367054.1, EFOG_RS08735, 565641.4.919_17.peg, WP_002355347.1, EFOG_RS06490, WP_002381057.1